Glycogen and sucrose metabolism in Synechococcus elongatus PCC 7942 = FACHB-805
Subsystem of Model_iJB785 (Doeme/ISB18), a genome-scale metabolic model of Synechococcus elongatus PCC 7942 = FACHB-805. It holds 10 reactions and 13 genes.

- D-Fructose 6-phosphate + UDP-glucose -> UDP + Sucrose 6-phosphate + H+ in the cytosol. Sucrose phosphate synthase (EC 2.4.1.14), encoded by Synpcc7942_0808.
- Sucrose 6-phosphate + H2O -> Orthophosphate + Sucrose in the cytosol. Sucrose-phosphate phosphatase (EC 3.1.3.24), encoded by Synpcc7942_0808.
- H2O + Sucrose -> D-Fructose + D-Glucose in the cytosol. Sucrose hydrolyzing enzyme (EC 2.4.1.10, 2.4.1.4, 2.4.1.9), encoded by Synpcc7942_0397.
- D-Glucose + UDP-glucose -> UDP + H2O + H+ + Cellulose (beta-1,4-glucan) in the cytosol. Cellulose synthase, encoded by Synpcc7942_1398 and Synpcc7942_0466 and Synpcc7942_2151.
- Amylose + ADP-glucose -> ADP + H+ + 1,4-alpha-D-glucan in the cytosol. Glycogen synthase (linear extension of glycogen polymer), encoded by Synpcc7942_2518.
- Orthophosphate + 1,4-alpha-D-glucan -> D-Glucose 1-phosphate + Amylose in the cytosol. Glycogen phosphorylase (EC 2.4.1.1), encoded by Synpcc7942_0244.
- D-Glucose 1-phosphate + H+ + ATP -> Diphosphate + ADP-glucose in the cytosol. Glucose-1-phosphate adenylyltransferase (EC 2.7.7.27), encoded by Synpcc7942_0603.
- ADP-glucose + 1,4-alpha-D-glucan -> ADP + H+ + Glycogen in the cytosol. Glycogen branching enzyme, encoded by Synpcc7942_1085 or Synpcc7942_1889.
- H2O + Glycogen -> D-Glucose + 1,4-alpha-D-glucan in the cytosol. Glycogen debranching enzyme, encoded by Synpcc7942_0086 and Synpcc7942_1019.
- H2O + ADP-glucose -> D-Glucose 1-phosphate + 2 H+ + AMP in the cytosol. ADP-glucose diphosphatase, encoded by Synpcc7942_2271.

Genes: Synpcc7942_2518, Synpcc7942_0808, Synpcc7942_0244, Synpcc7942_1085, Synpcc7942_1889, Synpcc7942_0086, Synpcc7942_1019, Synpcc7942_0603, Synpcc7942_1398, Synpcc7942_0466, Synpcc7942_2151, Synpcc7942_2271, Synpcc7942_0397